Cardiolipin Biosynthesis CL(i-14:0/i-13:0/i-14:0/i-16:0) (SMP0062123, PW063075)

Organism: Homo sapiens
Category: Disease

Summary:
Cardiolipin (CL) is an important component of the inner mitochondrial membrane where it constitutes about 20% of the total lipid composition. It is essential for the optimal function of numerous enzymes that are involved in mitochondrial energy metabolism. (Wikipedia) Cardiolipin biosynthesis occurs mainly in the mitochondria, but there also exists an alternative synthesis route for CDP-diacylglycerol that takes place in the endoplasmic reticulum. This second route may supplement this pathway. All membrane-localized enzymes are coloured dark green in the image. First, dihydroxyacetone phosphate (or glycerone phosphate) from glycolysis is used by the cytosolic enzyme glycerol-3-phosphate dehydrogenase [NAD(+)] to synthesize sn-glycerol 3-phosphate. Second, the mitochondrial outer membrane enzyme glycerol-3-phosphate acyltransferase esterifies an acyl-group to the sn-1 position of sn-glycerol 3-phosphate to form 1-acyl-sn-glycerol 3-phosphate (lysophosphatidic acid or LPA). Third, the enzyme 1-acyl-sn-glycerol-3-phosphate acyltransferase converts LPA into phosphatidic acid (PA or 1,2-diacyl-sn-glycerol 3-phosphate) by esterifying an acyl-group to the sn-2 position of the glycerol backbone. PA is then transferred to the inner mitochondrial membrane to continue cardiolipin synthesis. Fourth, magnesium-dependent phosphatidate cytidylyltransferase catalyzes the conversion of PA into CDP-diacylglycerol. Fifth, CDP-diacylglycerol--glycerol-3-phosphate 3-phosphatidyltransferase synthesizes phosphatidylglycerophosphate (PGP). Sixth, phosphatidylglycerophosphatase and protein-tyrosine phosphatase dephosphorylates PGP to form phosphatidylglycerol (PG). Last, cardiolipin synthase catalyzes the synthesis of cardiolipin by transferring a phosphatidyl group from a second CDP-diacylglycerol to PG. It requires a divalent metal cation cofactor. Newly synthesized cardiolipins undergo remodeling, a process carried out by the enzyme tafazzin. A mutated tafazzin gene disrupts this post-synthetic remodeling and causes Barth syndrome (BTHS), an X-linked human disease (PMID: 16973164). BTHS patients seem to lack acyl specificity and consequently, many potential cardiolipin species can exist (PMID: 16226238).

Reactions:
1. NADH + Dihydroxyacetone phosphate + Hydrogen Ion => NAD + Glycerol 3-phosphate; enzyme: Glycerol-3-phosphate dehydrogenase [NAD(+)], cytoplasmic (GPD1)
2. Isotetradecanoyl-CoA + Glycerol 3-phosphate => Coenzyme A + LPA(i-14:0/0:0); enzyme: Glycerol-3-phosphate acyltransferase 1, mitochondrial (GPAM)
3. LPA(i-14:0/0:0) + Isotridecanoyl-CoA => PA(i-14:0/i-13:0) + Coenzyme A; enzyme: 1-acyl-sn-glycerol-3-phosphate acyltransferase epsilon (AGPAT5)
4. PA(i-14:0/i-13:0) + Cytidine triphosphate => CDP-DG(i-14:0/i-13:0) + Pyrophosphate; enzyme: Phosphatidate cytidylyltransferase 2 (CDS2); EC 2.7.7.41
5. CDP-DG(i-14:0/i-13:0) + Glycerol 3-phosphate => Cytidine monophosphate + PGP(i-14:0/i-13:0); enzyme: CDP-diacylglycerol--glycerol-3-phosphate 3-phosphatidyltransferase, mitochondrial (PGS1); EC 2.7.8.5
6. Water + PGP(i-14:0/i-13:0) => PG(i-14:0/i-13:0) + Phosphate; enzyme: Phosphatidylglycerophosphatase and protein-tyrosine phosphatase 1 (PTPMT1)
7. CDP-DG(i-14:0/i-16:0) + PG(i-14:0/i-13:0) => CL(i-14:0/i-13:0/i-14:0/i-16:0) + Cytidine monophosphate; enzyme: Cardiolipin synthase (CRLS1)

Linked pathways:
Glycolysis via Dihydroxyacetone phosphate

Proteins:
Phosphatidate cytidylyltransferase 2 (CDS2, O95674); Cardiolipin synthase (CRLS1, Q9UJA2); CDP-diacylglycerol--glycerol-3-phosphate 3-phosphatidyltransferase, mitochondrial (PGS1, Q32NB8); Glycerol-3-phosphate acyltransferase 1, mitochondrial (GPAM, Q9HCL2); Glycerol-3-phosphate dehydrogenase [NAD(+)], cytoplasmic (GPD1, P21695); Phosphatidylglycerophosphatase and protein-tyrosine phosphatase 1 (PTPMT1, Q8WUK0); 1-acyl-sn-glycerol-3-phosphate acyltransferase epsilon (AGPAT5, Q9NUQ2)

Metabolites:
CDP-DG(i-14:0/i-13:0); CDP-DG(i-14:0/i-16:0); CL(i-14:0/i-13:0/i-14:0/i-16:0); Coenzyme A; Cytidine monophosphate; Cytidine triphosphate; Dihydroxyacetone phosphate; Glycerol 3-phosphate; Hydrogen Ion; Isotetradecanoyl-CoA; Isotridecanoyl-CoA; LPA(i-14:0/0:0); NAD; NADH; PA(i-14:0/i-13:0); PG(i-14:0/i-13:0); PGP(i-14:0/i-13:0); Phosphate; Pyrophosphate; Water

References:
PMID 16678169, PMID 21173190, PMID 22409430, PMID 18238778, PMID 16460752, PMID 24549054, PMID 7772607, PMID 14702039, PMID 17974005